Reactions with no subsystem in an organism or community that the file does not name (part 18 of 106)
Subsystem of modelKMX_Amylase (edkerk/pcSecYeastSpecies), a genome-scale metabolic model of an organism or community that the file does not name. It holds 17128 reactions and 738 genes.

3504. KLMA 10475 GPImisfoldII
   KLMA_10475_misf_G3 -> KLMA_10475_misf_G4  (endoplasmic reticulum)

3505. KLMA_10475_Survaliancecplx formation of misfoled protein_Yos9p_Hrd3p_Hrd1p_Usa1p_Der1p
   KLMA_10475_misf_G4 -> KLMA_10475_misf_G5  (endoplasmic reticulum)

3506. KLMA 10475 ERAD sec Dsk2p Rad23p Uba1p complex
   KLMA 10475 misf G6 -> KLMA 10475 misfolding  (cytoplasm)

3507. KLMA_10475_degradation_misfolding_c
   KLMA 10475 misfolding -> KLMA 10475 subunit  (cytoplasm)

3508. r_KLMA_10475_subunit_degradation
   660 ATP + 660 H2O + KLMA 10475 subunit -> 660 H+ + 660 ADP + 660 phosphate + 42 L-glycine + 43 L-serine + 26 L-glutamate + 11 L-glutamine + 15 L-aspartate + 32 L-alanine + 24 L-asparagine + 16 L-arginine + 22 L-threonine + 15 L-cysteine + 9 L-tryptophan + 20 L-methionine + 51 L-leucine + 41 L-valine + 39 L-isoleucine + 25 L-lysine + 16 L-proline + 6 L-histidine + 31 L-phenylalanine + 25 L-tyrosine  (cytoplasm)

3509. KLMA_10475_cycle_accumulation
   KLMA_10475_misf -> KLMA_10475_misf2  (endoplasmic reticulum)

3510. KLMA_10475 Mature
   KLMA_10475[Golgi] -> KLMA 10475 mature[Golgi]  (Golgi)

3511. KLMA_10493 folding into m
   KLMA 10493 peptide -> KLMA 10493 folding  (mitochondrion)

3512. KLMA_10493 Misfolding
   KLMA 10493 folding -> KLMA 10493 misfolding  (mitochondrion)

3513. KLMA_10493 Misfolding
   KLMA 10493 misfolding -> KLMA 10493 subunit  (mitochondrion)

3514. KLMA 10498 M9 ERAD2B
   KLMA_10498_M9_misf -> KLMA_10498_M9_misf_G1  (endoplasmic reticulum)

3515. KLMA 10498 M9 GPImisfoldII
   KLMA_10498_M9_misf_G3 -> KLMA_10498_M9_misf_G4  (endoplasmic reticulum)

3516. KLMA 10498 M9 sec Cue1p Ubc6p Ubc7p Hrd1p Hrd3p Der1p complex
   KLMA_10498_M9_misf_G4 -> KLMA_10498_M9_misf_G5  (endoplasmic reticulum)

3517. KLMA 10498 M9 ERADM2 sec Cue1p Ubc6p Ubc7p Doa10p complex
   KLMA_10498_M9_misf_G4 -> KLMA_10498_M9_misf_G5  (endoplasmic reticulum)

3518. KLMA_10498_degradation_misfolding_c
   KLMA 10498 misfolding -> KLMA 10498 subunit  (cytoplasm)

3519. r_KLMA_10498_subunit_degradation
   691 ATP + 691 H2O + KLMA 10498 subunit -> 691 H+ + 691 ADP + 691 phosphate + 26 L-glycine + 42 L-serine + 36 L-glutamate + 24 L-glutamine + 31 L-aspartate + 42 L-alanine + 22 L-asparagine + 21 L-arginine + 24 L-threonine + 9 L-cysteine + 5 L-tryptophan + 8 L-methionine + 47 L-leucine + 43 L-valine + 36 L-isoleucine + 32 L-lysine + 21 L-proline + 14 L-histidine + 25 L-phenylalanine + 25 L-tyrosine  (cytoplasm)

3520. KLMA 10498 M9 cycle accumulation
   KLMA_10498_M9_misf -> KLMA_10498_M9_misf2  (endoplasmic reticulum)

3521. KLMA 10498 M8 GLNG Golgi N linked glycosylation I sec Och1p complex
   3 GDP-alpha-D-mannose[Golgi] + KLMA 10498 M8[Golgi] -> 3 GDP[Golgi] + KLMA 10498 M8 GNG G1[Golgi]  (Golgi)

3522. KLMA 10498 M8 GLNG Golgi N linked glycosylation II sec MPOLI complex
   3 GDP-alpha-D-mannose[Golgi] + KLMA 10498 M8 GNG G1[Golgi] -> 3 GDP[Golgi] + KLMA 10498 M8 GNG G2[Golgi]  (Golgi)

3523. KLMA 10498 M8 GLNG Golgi N linked glycosylation III sec MPoLII complex
   23.4 GDP-alpha-D-mannose[Golgi] + KLMA 10498 M8 GNG G2[Golgi] -> 23.4 GDP[Golgi] + KLMA 10498 M8 GNG G3[Golgi]  (Golgi)

3524. KLMA 10498 M8 GLNG Golgi N linked glycosylation II sec Mnn1p Mnn2p Mnn5p complex
   3 GDP-alpha-D-mannose[Golgi] + KLMA 10498 M8 GNG G3[Golgi] -> 3 GDP[Golgi] + KLMA 10498 M8 GNG G4[Golgi]  (Golgi)

3525. KLMA_10498_M8_GNG_G4 Mature
   KLMA 10498 M8 GNG G4[Golgi] -> KLMA 10498 M8 GNG G4 mature[Golgi]  (Golgi)

3526. KLMA_10498_M8_GNG_G4_mature_GLER3_final demand
   KLMA_10498_mature -> KLMA_10498_folding  (endoplasmic reticulum)

3527. KLMA_10506_ERAD2B
   KLMA_10506_misf -> KLMA_10506_misf_G1  (endoplasmic reticulum)

3528. KLMA_10506_ER no real function3
   KLMA_10506_misf_G1 -> KLMA_10506_misf_G2  (endoplasmic reticulum)

3529. KLMA_10506_ER no real function4
   KLMA_10506_misf_G2 -> KLMA_10506_misf_G3  (endoplasmic reticulum)

3530. KLMA 10506 GPImisfoldII
   KLMA_10506_misf_G3 -> KLMA_10506_misf_G4  (endoplasmic reticulum)

3531. KLMA_10506_Survaliancecplx formation of misfoled protein_Yos9p_Hrd3p_Hrd1p_Usa1p_Der1p
   KLMA_10506_misf_G4 -> KLMA_10506_misf_G5  (endoplasmic reticulum)

3532. KLMA 10506 ERAD sec Dsk2p Rad23p Uba1p complex
   KLMA 10506 misf G6 -> KLMA 10506 misfolding  (cytoplasm)

3533. KLMA_10506_degradation_misfolding_c
   KLMA 10506 misfolding -> KLMA 10506 subunit  (cytoplasm)

3534. r_KLMA_10506_subunit_degradation
   920 ATP + 920 H2O + KLMA 10506 subunit -> 920 H+ + 920 ADP + 920 phosphate + 43 L-glycine + 54 L-serine + 37 L-glutamate + 30 L-glutamine + 28 L-aspartate + 50 L-alanine + 34 L-asparagine + 37 L-arginine + 43 L-threonine + 3 L-cysteine + 7 L-tryptophan + 21 L-methionine + 80 L-leucine + 47 L-valine + 52 L-isoleucine + 49 L-lysine + 29 L-proline + 12 L-histidine + 38 L-phenylalanine + 15 L-tyrosine  (cytoplasm)

3535. KLMA_10506_cycle_accumulation
   KLMA_10506_misf -> KLMA_10506_misf2  (endoplasmic reticulum)

3536. KLMA_10506 Mature
   KLMA_10506[Golgi] -> KLMA 10506 mature[Golgi]  (Golgi)

3537. KLMA 10508 M9 ERAD2B
   KLMA_10508_M9_misf -> KLMA_10508_M9_misf_G1  (endoplasmic reticulum)

3538. KLMA 10508 M9 GPImisfoldII
   KLMA_10508_M9_misf_G3 -> KLMA_10508_M9_misf_G4  (endoplasmic reticulum)

3539. KLMA_10508_M9_Survaliancecplx formation of misfoled protein_Yos9p_Hrd3p_Hrd1p_Usa1p_Der1p
   KLMA_10508_M9_misf_G4 -> KLMA_10508_M9_misf_G5  (endoplasmic reticulum)

3540. KLMA_10508_degradation_misfolding_c
   KLMA 10508 misfolding -> KLMA 10508 subunit  (cytoplasm)

3541. r_KLMA_10508_subunit_degradation
   737 ATP + 737 H2O + KLMA 10508 subunit -> 737 H+ + 737 ADP + 737 phosphate + 28 L-glycine + 41 L-serine + 34 L-glutamate + 17 L-glutamine + 29 L-aspartate + 28 L-alanine + 33 L-asparagine + 37 L-arginine + 35 L-threonine + 11 L-cysteine + 8 L-tryptophan + 14 L-methionine + 65 L-leucine + 40 L-valine + 41 L-isoleucine + 26 L-lysine + 20 L-proline + 11 L-histidine + 26 L-phenylalanine + 24 L-tyrosine  (cytoplasm)

3542. KLMA 10508 M9 cycle accumulation
   KLMA_10508_M9_misf -> KLMA_10508_M9_misf2  (endoplasmic reticulum)

3543. KLMA 10508 M8 GLNG Golgi N linked glycosylation I sec Och1p complex
   GDP-alpha-D-mannose[Golgi] + KLMA 10508 M8[Golgi] -> GDP[Golgi] + KLMA 10508 M8 GNG G1[Golgi]  (Golgi)

3544. KLMA 10508 M8 GLNG Golgi N linked glycosylation II sec MPOLI complex
   GDP-alpha-D-mannose[Golgi] + KLMA 10508 M8 GNG G1[Golgi] -> GDP[Golgi] + KLMA 10508 M8 GNG G2[Golgi]  (Golgi)

3545. KLMA 10508 M8 GLNG Golgi N linked glycosylation III sec MPoLII complex
   7.8 GDP-alpha-D-mannose[Golgi] + KLMA 10508 M8 GNG G2[Golgi] -> 7.8 GDP[Golgi] + KLMA 10508 M8 GNG G3[Golgi]  (Golgi)

3546. KLMA 10508 M8 GLNG Golgi N linked glycosylation II sec Mnn1p Mnn2p Mnn5p complex
   GDP-alpha-D-mannose[Golgi] + KLMA 10508 M8 GNG G3[Golgi] -> GDP[Golgi] + KLMA 10508 M8 GNG G4[Golgi]  (Golgi)

3547. KLMA_10508_M8_GNG_G4 Mature
   KLMA 10508 M8 GNG G4[Golgi] -> KLMA 10508 M8 GNG G4 mature[Golgi]  (Golgi)

3548. KLMA_10508_M8_GNG_G4_mature_GLER3_final demand
   KLMA_10508_mature -> KLMA_10508_folding  (endoplasmic reticulum)

3549. KLMA 10516 M9 ERAD2B
   KLMA_10516_M9_misf -> KLMA_10516_M9_misf_G1  (endoplasmic reticulum)

3550. KLMA 10516 M9 GPImisfoldII
   KLMA_10516_M9_misf_G3 -> KLMA_10516_M9_misf_G4  (endoplasmic reticulum)

3551. KLMA_10516_M9_Survaliancecplx formation of misfoled protein_Yos9p_Hrd3p_Hrd1p_Usa1p_Der1p
   KLMA_10516_M9_misf_G4 -> KLMA_10516_M9_misf_G5  (endoplasmic reticulum)

3552. KLMA_10516_degradation_misfolding_c
   KLMA 10516 misfolding -> KLMA 10516 subunit  (cytoplasm)

3553. r_KLMA_10516_subunit_degradation
   436 ATP + 436 H2O + KLMA 10516 subunit -> 436 H+ + 436 ADP + 436 phosphate + 47 L-glycine + 37 L-serine + 6 L-glutamate + 7 L-glutamine + 26 L-aspartate + 13 L-alanine + 28 L-asparagine + 5 L-arginine + 28 L-threonine + 8 L-cysteine + 5 L-tryptophan + 2 L-methionine + 17 L-leucine + 37 L-valine + 20 L-isoleucine + 21 L-lysine + 7 L-proline + 6 L-histidine + 10 L-phenylalanine + 7 L-tyrosine  (cytoplasm)

3554. KLMA 10516 M9 cycle accumulation
   KLMA_10516_M9_misf -> KLMA_10516_M9_misf2  (endoplasmic reticulum)

3555. KLMA 10516 M8 GLNG Golgi N linked glycosylation I sec Och1p complex
   GDP-alpha-D-mannose[Golgi] + KLMA 10516 M8[Golgi] -> GDP[Golgi] + KLMA 10516 M8 GNG G1[Golgi]  (Golgi)

3556. KLMA 10516 M8 GLNG Golgi N linked glycosylation II sec MPOLI complex
   GDP-alpha-D-mannose[Golgi] + KLMA 10516 M8 GNG G1[Golgi] -> GDP[Golgi] + KLMA 10516 M8 GNG G2[Golgi]  (Golgi)

3557. KLMA 10516 M8 GLNG Golgi N linked glycosylation III sec MPoLII complex
   7.8 GDP-alpha-D-mannose[Golgi] + KLMA 10516 M8 GNG G2[Golgi] -> 7.8 GDP[Golgi] + KLMA 10516 M8 GNG G3[Golgi]  (Golgi)

3558. KLMA 10516 M8 GLNG Golgi N linked glycosylation II sec Mnn1p Mnn2p Mnn5p complex
   GDP-alpha-D-mannose[Golgi] + KLMA 10516 M8 GNG G3[Golgi] -> GDP[Golgi] + KLMA 10516 M8 GNG G4[Golgi]  (Golgi)

3559. KLMA_10516_M8_GNG_G4 Mature
   KLMA 10516 M8 GNG G4[Golgi] -> KLMA 10516 M8 GNG G4 mature[Golgi]  (Golgi)

3560. KLMA 10518 OG M1 M9 ERAD2B
   KLMA_10518_OG_M1_M9_misf -> KLMA_10518_OG_M1_M9_misf_G1  (endoplasmic reticulum)

3561. KLMA 10518 OG M1 M9 GPImisfoldII
   KLMA_10518_OG_M1_M9_misf_G3 -> KLMA_10518_OG_M1_M9_misf_G4  (endoplasmic reticulum)

3562. KLMA_10518_OG_M1_M9_Survaliancecplx formation of misfoled protein_Yos9p_Hrd3p_Hrd1p_Usa1p_Der1p
   KLMA_10518_OG_M1_M9_misf_G4 -> KLMA_10518_OG_M1_M9_misf_G5  (endoplasmic reticulum)

3563. KLMA_10518_degradation_misfolding_c
   KLMA 10518 misfolding -> KLMA 10518 subunit  (cytoplasm)

3564. r_KLMA_10518_subunit_degradation
   700 ATP + 700 H2O + KLMA 10518 subunit -> 700 H+ + 700 ADP + 700 phosphate + 40 L-glycine + 54 L-serine + 17 L-glutamate + 17 L-glutamine + 41 L-aspartate + 27 L-alanine + 50 L-asparagine + 12 L-arginine + 39 L-threonine + L-cysteine + 15 L-tryptophan + 6 L-methionine + 33 L-leucine + 38 L-valine + 21 L-isoleucine + 23 L-lysine + 26 L-proline + 13 L-histidine + 36 L-phenylalanine + 31 L-tyrosine  (cytoplasm)

3565. KLMA 10518 OG M1 M9 cycle accumulation
   KLMA_10518_OG_M1_M9_misf -> KLMA_10518_OG_M1_M9_misf2  (endoplasmic reticulum)

3566. KLMA 10518 OG M1 M8 GLNG Golgi N linked glycosylation I sec Och1p complex
   12 GDP-alpha-D-mannose[Golgi] + KLMA 10518 OG M1 M8[Golgi] -> 12 GDP[Golgi] + KLMA 10518 OG M1 M8 GNG G1[Golgi]  (Golgi)

3567. KLMA 10518 OG M1 M8 GLNG Golgi N linked glycosylation II sec MPOLI complex
   12 GDP-alpha-D-mannose[Golgi] + KLMA 10518 OG M1 M8 GNG G1[Golgi] -> 12 GDP[Golgi] + KLMA 10518 OG M1 M8 GNG G2[Golgi]  (Golgi)

3568. KLMA 10518 OG M1 M8 GLNG Golgi N linked glycosylation III sec MPoLII complex
   93.6 GDP-alpha-D-mannose[Golgi] + KLMA 10518 OG M1 M8 GNG G2[Golgi] -> 93.6 GDP[Golgi] + KLMA 10518 OG M1 M8 GNG G3[Golgi]  (Golgi)

3569. KLMA 10518 OG M1 M8 GLNG Golgi N linked glycosylation II sec Mnn1p Mnn2p Mnn5p complex
   12 GDP-alpha-D-mannose[Golgi] + KLMA 10518 OG M1 M8 GNG G3[Golgi] -> 12 GDP[Golgi] + KLMA 10518 OG M1 M8 GNG G4[Golgi]  (Golgi)

3570. KLMA 10518 OG M1 M8 GNG G4 GLOG Golgi O linked manosylation I sec Kre2p ktr1p ktr3p complex
   3 GDP-alpha-D-mannose[Golgi] + KLMA 10518 OG M1 M8 GNG G4[Golgi] -> 3 GDP[Golgi] + KLMA 10518 OG M1 M8 GNG G4 GOG G1[Golgi]  (Golgi)

3571. KLMA 10518 OG M1 M8 GNG G4 GLOG Golgi O linked manosylation II sec Mnn1p complex
   2 GDP-alpha-D-mannose[Golgi] + KLMA 10518 OG M1 M8 GNG G4 GOG G1[Golgi] -> 2 GDP[Golgi] + KLMA 10518 OG M1 M8 GNG G4 GOG G2[Golgi]  (Golgi)

3572. KLMA_10518_OG_M1_M8_GNG_G4_GOG_G2 Mature
   KLMA 10518 OG M1 M8 GNG G4 GOG G2[Golgi] -> KLMA 10518 OG M1 M8 GNG G4 GOG G2 mature[Golgi]  (Golgi)

3573. KLMA_10519_ERAD2B
   KLMA_10519_misf -> KLMA_10519_misf_G1  (endoplasmic reticulum)

3574. KLMA_10519_ER no real function3
   KLMA_10519_misf_G1 -> KLMA_10519_misf_G2  (endoplasmic reticulum)

3575. KLMA_10519_ER no real function4
   KLMA_10519_misf_G2 -> KLMA_10519_misf_G3  (endoplasmic reticulum)

3576. KLMA 10519 GPImisfoldII
   KLMA_10519_misf_G3 -> KLMA_10519_misf_G4  (endoplasmic reticulum)

3577. KLMA_10519_Survaliancecplx formation of misfoled protein_Yos9p_Hrd3p_Hrd1p_Usa1p_Der1p
   KLMA_10519_misf_G4 -> KLMA_10519_misf_G5  (endoplasmic reticulum)

3578. KLMA 10519 ERAD sec Dsk2p Rad23p Uba1p complex
   KLMA 10519 misf G6 -> KLMA 10519 misfolding  (cytoplasm)

3579. KLMA_10519_degradation_misfolding_c
   KLMA 10519 misfolding -> KLMA 10519 subunit  (cytoplasm)

3580. r_KLMA_10519_subunit_degradation
   759 ATP + 759 H2O + KLMA 10519 subunit -> 759 H+ + 759 ADP + 759 phosphate + 33 L-glycine + 52 L-serine + 17 L-glutamate + 18 L-glutamine + 17 L-aspartate + 49 L-alanine + 10 L-asparagine + 23 L-arginine + 39 L-threonine + 7 L-cysteine + 19 L-tryptophan + 14 L-methionine + 60 L-leucine + 56 L-valine + 49 L-isoleucine + 24 L-lysine + 20 L-proline + 13 L-histidine + 37 L-phenylalanine + 28 L-tyrosine  (cytoplasm)

3581. KLMA_10519_cycle_accumulation
   KLMA_10519_misf -> KLMA_10519_misf2  (endoplasmic reticulum)

3582. KLMA_10519 Mature
   KLMA_10519[Golgi] -> KLMA 10519 mature[Golgi]  (Golgi)

3583. KLMA 10527 OG M1 M9 ERAD2B
   KLMA_10527_OG_M1_M9_misf -> KLMA_10527_OG_M1_M9_misf_G1  (endoplasmic reticulum)

3584. KLMA 10527 OG M1 M9 GPImisfoldII
   KLMA_10527_OG_M1_M9_misf_G3 -> KLMA_10527_OG_M1_M9_misf_G4  (endoplasmic reticulum)

3585. KLMA_10527_OG_M1_M9_Survaliancecplx formation of misfoled protein_Yos9p_Hrd3p_Hrd1p_Usa1p_Der1p
   KLMA_10527_OG_M1_M9_misf_G4 -> KLMA_10527_OG_M1_M9_misf_G5  (endoplasmic reticulum)

3586. KLMA_10527_degradation_misfolding_c
   KLMA 10527 misfolding -> KLMA 10527 subunit  (cytoplasm)

3587. r_KLMA_10527_subunit_degradation
   445 ATP + 445 H2O + KLMA 10527 subunit -> 445 H+ + 445 ADP + 445 phosphate + 13 L-glycine + 20 L-serine + 23 L-glutamate + 36 L-glutamine + 28 L-aspartate + 15 L-alanine + 23 L-asparagine + 14 L-arginine + 16 L-threonine + 2 L-cysteine + 7 L-methionine + 41 L-leucine + 19 L-valine + 18 L-isoleucine + 29 L-lysine + 12 L-proline + 5 L-histidine + 17 L-phenylalanine + 6 L-tyrosine  (cytoplasm)

3588. KLMA 10527 OG M1 M9 cycle accumulation
   KLMA_10527_OG_M1_M9_misf -> KLMA_10527_OG_M1_M9_misf2  (endoplasmic reticulum)

3589. KLMA 10527 OG M1 M8 GLNG Golgi N linked glycosylation I sec Och1p complex
   GDP-alpha-D-mannose[Golgi] + KLMA 10527 OG M1 M8[Golgi] -> GDP[Golgi] + KLMA 10527 OG M1 M8 GNG G1[Golgi]  (Golgi)

3590. KLMA 10527 OG M1 M8 GLNG Golgi N linked glycosylation II sec MPOLI complex
   GDP-alpha-D-mannose[Golgi] + KLMA 10527 OG M1 M8 GNG G1[Golgi] -> GDP[Golgi] + KLMA 10527 OG M1 M8 GNG G2[Golgi]  (Golgi)

3591. KLMA 10527 OG M1 M8 GLNG Golgi N linked glycosylation III sec MPoLII complex
   7.8 GDP-alpha-D-mannose[Golgi] + KLMA 10527 OG M1 M8 GNG G2[Golgi] -> 7.8 GDP[Golgi] + KLMA 10527 OG M1 M8 GNG G3[Golgi]  (Golgi)

3592. KLMA 10527 OG M1 M8 GLNG Golgi N linked glycosylation II sec Mnn1p Mnn2p Mnn5p complex
   GDP-alpha-D-mannose[Golgi] + KLMA 10527 OG M1 M8 GNG G3[Golgi] -> GDP[Golgi] + KLMA 10527 OG M1 M8 GNG G4[Golgi]  (Golgi)

3593. KLMA 10527 OG M1 M8 GNG G4 GLOG Golgi O linked manosylation I sec Kre2p ktr1p ktr3p complex
   3 GDP-alpha-D-mannose[Golgi] + KLMA 10527 OG M1 M8 GNG G4[Golgi] -> 3 GDP[Golgi] + KLMA 10527 OG M1 M8 GNG G4 GOG G1[Golgi]  (Golgi)

3594. KLMA 10527 OG M1 M8 GNG G4 GLOG Golgi O linked manosylation II sec Mnn1p complex
   2 GDP-alpha-D-mannose[Golgi] + KLMA 10527 OG M1 M8 GNG G4 GOG G1[Golgi] -> 2 GDP[Golgi] + KLMA 10527 OG M1 M8 GNG G4 GOG G2[Golgi]  (Golgi)

3595. KLMA_10527_OG_M1_M8_GNG_G4_GOG_G2 Mature
   KLMA 10527 OG M1 M8 GNG G4 GOG G2[Golgi] -> KLMA 10527 OG M1 M8 GNG G4 GOG G2 mature[Golgi]  (Golgi)

3596. KLMA_10532_ERAD2B
   KLMA_10532_misf -> KLMA_10532_misf_G1  (endoplasmic reticulum)

3597. KLMA_10532_ER no real function3
   KLMA_10532_misf_G1 -> KLMA_10532_misf_G2  (endoplasmic reticulum)

3598. KLMA_10532_ER no real function4
   KLMA_10532_misf_G2 -> KLMA_10532_misf_G3  (endoplasmic reticulum)

3599. KLMA 10532 GPImisfoldII
   KLMA_10532_misf_G3 -> KLMA_10532_misf_G4  (endoplasmic reticulum)

3600. KLMA_10532_Survaliancecplx formation of misfoled protein_Yos9p_Hrd3p_Hrd1p_Usa1p_Der1p
   KLMA_10532_misf_G4 -> KLMA_10532_misf_G5  (endoplasmic reticulum)

3601. KLMA 10532 ERAD sec Dsk2p Rad23p Uba1p complex
   KLMA 10532 misf G6 -> KLMA 10532 misfolding  (cytoplasm)

3602. KLMA_10532_degradation_misfolding_c
   KLMA 10532 misfolding -> KLMA 10532 subunit  (cytoplasm)

3603. r_KLMA_10532_subunit_degradation
   768 ATP + 768 H2O + KLMA 10532 subunit -> 768 H+ + 768 ADP + 768 phosphate + 52 L-glycine + 53 L-serine + 22 L-glutamate + 10 L-glutamine + 23 L-aspartate + 36 L-alanine + 17 L-asparagine + 25 L-arginine + 24 L-threonine + 12 L-cysteine + 14 L-tryptophan + 17 L-methionine + 62 L-leucine + 55 L-valine + 57 L-isoleucine + 27 L-lysine + 20 L-proline + 11 L-histidine + 38 L-phenylalanine + 17 L-tyrosine  (cytoplasm)

3604. KLMA_10532_cycle_accumulation
   KLMA_10532_misf -> KLMA_10532_misf2  (endoplasmic reticulum)

3605. KLMA_10532 Mature
   KLMA_10532[Golgi] -> KLMA 10532 mature[Golgi]  (Golgi)

3606. KLMA 10545 M9 ERAD2B
   KLMA_10545_M9_misf -> KLMA_10545_M9_misf_G1  (endoplasmic reticulum)

3607. KLMA 10545 M9 GPImisfoldII
   KLMA_10545_M9_misf_G3 -> KLMA_10545_M9_misf_G4  (endoplasmic reticulum)

3608. KLMA_10545_M9_Survaliancecplx formation of misfoled protein_Yos9p_Hrd3p_Hrd1p_Usa1p_Der1p
   KLMA_10545_M9_misf_G4 -> KLMA_10545_M9_misf_G5  (endoplasmic reticulum)

3609. KLMA_10545_degradation_misfolding_c
   KLMA 10545 misfolding -> KLMA 10545 subunit  (cytoplasm)

3610. r_KLMA_10545_subunit_degradation
   695 ATP + 695 H2O + KLMA 10545 subunit -> 695 H+ + 695 ADP + 695 phosphate + 46 L-glycine + 47 L-serine + 23 L-glutamate + 17 L-glutamine + 17 L-aspartate + 38 L-alanine + 21 L-asparagine + 13 L-arginine + 25 L-threonine + 10 L-cysteine + 12 L-tryptophan + 18 L-methionine + 46 L-leucine + 47 L-valine + 45 L-isoleucine + 27 L-lysine + 23 L-proline + 8 L-histidine + 36 L-phenylalanine + 17 L-tyrosine  (cytoplasm)

3611. KLMA 10545 M9 cycle accumulation
   KLMA_10545_M9_misf -> KLMA_10545_M9_misf2  (endoplasmic reticulum)

3612. KLMA 10545 M8 GLNG Golgi N linked glycosylation I sec Och1p complex
   GDP-alpha-D-mannose[Golgi] + KLMA 10545 M8[Golgi] -> GDP[Golgi] + KLMA 10545 M8 GNG G1[Golgi]  (Golgi)

3613. KLMA 10545 M8 GLNG Golgi N linked glycosylation II sec MPOLI complex
   GDP-alpha-D-mannose[Golgi] + KLMA 10545 M8 GNG G1[Golgi] -> GDP[Golgi] + KLMA 10545 M8 GNG G2[Golgi]  (Golgi)

3614. KLMA 10545 M8 GLNG Golgi N linked glycosylation III sec MPoLII complex
   7.8 GDP-alpha-D-mannose[Golgi] + KLMA 10545 M8 GNG G2[Golgi] -> 7.8 GDP[Golgi] + KLMA 10545 M8 GNG G3[Golgi]  (Golgi)

3615. KLMA 10545 M8 GLNG Golgi N linked glycosylation II sec Mnn1p Mnn2p Mnn5p complex
   GDP-alpha-D-mannose[Golgi] + KLMA 10545 M8 GNG G3[Golgi] -> GDP[Golgi] + KLMA 10545 M8 GNG G4[Golgi]  (Golgi)

3616. KLMA_10545_M8_GNG_G4 Mature
   KLMA 10545 M8 GNG G4[Golgi] -> KLMA 10545 M8 GNG G4 mature[Golgi]  (Golgi)

3617. KLMA 10546 M9 ERAD2B
   KLMA_10546_M9_misf -> KLMA_10546_M9_misf_G1  (endoplasmic reticulum)

3618. KLMA 10546 M9 GPImisfoldII
   KLMA_10546_M9_misf_G3 -> KLMA_10546_M9_misf_G4  (endoplasmic reticulum)

3619. KLMA_10546_M9_Survaliancecplx formation of misfoled protein_Yos9p_Hrd3p_Hrd1p_Usa1p_Der1p
   KLMA_10546_M9_misf_G4 -> KLMA_10546_M9_misf_G5  (endoplasmic reticulum)

3620. KLMA_10546_degradation_misfolding_c
   KLMA 10546 misfolding -> KLMA 10546 subunit  (cytoplasm)

3621. r_KLMA_10546_subunit_degradation
   715 ATP + 715 H2O + KLMA 10546 subunit -> 715 H+ + 715 ADP + 715 phosphate + 50 L-glycine + 47 L-serine + 19 L-glutamate + 19 L-glutamine + 18 L-aspartate + 42 L-alanine + 28 L-asparagine + 18 L-arginine + 30 L-threonine + 9 L-cysteine + 12 L-tryptophan + 21 L-methionine + 40 L-leucine + 36 L-valine + 49 L-isoleucine + 25 L-lysine + 24 L-proline + 9 L-histidine + 35 L-phenylalanine + 20 L-tyrosine  (cytoplasm)

3622. KLMA 10546 M9 cycle accumulation
   KLMA_10546_M9_misf -> KLMA_10546_M9_misf2  (endoplasmic reticulum)

3623. KLMA 10546 M8 GLNG Golgi N linked glycosylation I sec Och1p complex
   2 GDP-alpha-D-mannose[Golgi] + KLMA 10546 M8[Golgi] -> 2 GDP[Golgi] + KLMA 10546 M8 GNG G1[Golgi]  (Golgi)

3624. KLMA 10546 M8 GLNG Golgi N linked glycosylation II sec MPOLI complex
   2 GDP-alpha-D-mannose[Golgi] + KLMA 10546 M8 GNG G1[Golgi] -> 2 GDP[Golgi] + KLMA 10546 M8 GNG G2[Golgi]  (Golgi)

3625. KLMA 10546 M8 GLNG Golgi N linked glycosylation III sec MPoLII complex
   15.6 GDP-alpha-D-mannose[Golgi] + KLMA 10546 M8 GNG G2[Golgi] -> 15.6 GDP[Golgi] + KLMA 10546 M8 GNG G3[Golgi]  (Golgi)

3626. KLMA 10546 M8 GLNG Golgi N linked glycosylation II sec Mnn1p Mnn2p Mnn5p complex
   2 GDP-alpha-D-mannose[Golgi] + KLMA 10546 M8 GNG G3[Golgi] -> 2 GDP[Golgi] + KLMA 10546 M8 GNG G4[Golgi]  (Golgi)

3627. KLMA_10546_M8_GNG_G4 Mature
   KLMA 10546 M8 GNG G4[Golgi] -> KLMA 10546 M8 GNG G4 mature[Golgi]  (Golgi)

3628. KLMA 10547 OG M1 M9 ERAD2B
   KLMA_10547_OG_M1_M9_misf -> KLMA_10547_OG_M1_M9_misf_G1  (endoplasmic reticulum)

3629. KLMA 10547 OG M1 M9 GPImisfoldII
   KLMA_10547_OG_M1_M9_misf_G3 -> KLMA_10547_OG_M1_M9_misf_G4  (endoplasmic reticulum)

3630. KLMA_10547_OG_M1_M9_Survaliancecplx formation of misfoled protein_Yos9p_Hrd3p_Hrd1p_Usa1p_Der1p
   KLMA_10547_OG_M1_M9_misf_G4 -> KLMA_10547_OG_M1_M9_misf_G5  (endoplasmic reticulum)

3631. KLMA_10547_degradation_misfolding_c
   KLMA 10547 misfolding -> KLMA 10547 subunit  (cytoplasm)

3632. r_KLMA_10547_subunit_degradation
   703 ATP + 703 H2O + KLMA 10547 subunit -> 703 H+ + 703 ADP + 703 phosphate + 50 L-glycine + 48 L-serine + 20 L-glutamate + 19 L-glutamine + 21 L-aspartate + 41 L-alanine + 27 L-asparagine + 17 L-arginine + 26 L-threonine + 11 L-cysteine + 12 L-tryptophan + 23 L-methionine + 42 L-leucine + 36 L-valine + 48 L-isoleucine + 22 L-lysine + 22 L-proline + 5 L-histidine + 35 L-phenylalanine + 17 L-tyrosine  (cytoplasm)

3633. KLMA 10547 OG M1 M9 cycle accumulation
   KLMA_10547_OG_M1_M9_misf -> KLMA_10547_OG_M1_M9_misf2  (endoplasmic reticulum)

3634. KLMA 10547 OG M1 M8 GLNG Golgi N linked glycosylation I sec Och1p complex
   GDP-alpha-D-mannose[Golgi] + KLMA 10547 OG M1 M8[Golgi] -> GDP[Golgi] + KLMA 10547 OG M1 M8 GNG G1[Golgi]  (Golgi)

3635. KLMA 10547 OG M1 M8 GLNG Golgi N linked glycosylation II sec MPOLI complex
   GDP-alpha-D-mannose[Golgi] + KLMA 10547 OG M1 M8 GNG G1[Golgi] -> GDP[Golgi] + KLMA 10547 OG M1 M8 GNG G2[Golgi]  (Golgi)

3636. KLMA 10547 OG M1 M8 GLNG Golgi N linked glycosylation III sec MPoLII complex
   7.8 GDP-alpha-D-mannose[Golgi] + KLMA 10547 OG M1 M8 GNG G2[Golgi] -> 7.8 GDP[Golgi] + KLMA 10547 OG M1 M8 GNG G3[Golgi]  (Golgi)

3637. KLMA 10547 OG M1 M8 GLNG Golgi N linked glycosylation II sec Mnn1p Mnn2p Mnn5p complex
   GDP-alpha-D-mannose[Golgi] + KLMA 10547 OG M1 M8 GNG G3[Golgi] -> GDP[Golgi] + KLMA 10547 OG M1 M8 GNG G4[Golgi]  (Golgi)

3638. KLMA 10547 OG M1 M8 GNG G4 GLOG Golgi O linked manosylation I sec Kre2p ktr1p ktr3p complex
   3 GDP-alpha-D-mannose[Golgi] + KLMA 10547 OG M1 M8 GNG G4[Golgi] -> 3 GDP[Golgi] + KLMA 10547 OG M1 M8 GNG G4 GOG G1[Golgi]  (Golgi)

3639. KLMA 10547 OG M1 M8 GNG G4 GLOG Golgi O linked manosylation II sec Mnn1p complex
   2 GDP-alpha-D-mannose[Golgi] + KLMA 10547 OG M1 M8 GNG G4 GOG G1[Golgi] -> 2 GDP[Golgi] + KLMA 10547 OG M1 M8 GNG G4 GOG G2[Golgi]  (Golgi)

3640. KLMA_10547_OG_M1_M8_GNG_G4_GOG_G2 Mature
   KLMA 10547 OG M1 M8 GNG G4 GOG G2[Golgi] -> KLMA 10547 OG M1 M8 GNG G4 GOG G2 mature[Golgi]  (Golgi)

3641. KLMA 10559 OG M1 M9 ERAD2B
   KLMA_10559_OG_M1_M9_misf -> KLMA_10559_OG_M1_M9_misf_G1  (endoplasmic reticulum)

3642. KLMA 10559 OG M1 M9 GPImisfoldII
   KLMA_10559_OG_M1_M9_misf_G3 -> KLMA_10559_OG_M1_M9_misf_G4  (endoplasmic reticulum)

3643. KLMA_10559_OG_M1_M9_Survaliancecplx formation of misfoled protein_Yos9p_Hrd3p_Hrd1p_Usa1p_Der1p
   KLMA_10559_OG_M1_M9_misf_G4 -> KLMA_10559_OG_M1_M9_misf_G5  (endoplasmic reticulum)

3644. KLMA_10559_degradation_misfolding_c
   KLMA 10559 misfolding -> KLMA 10559 subunit  (cytoplasm)

3645. r_KLMA_10559_subunit_degradation
   803 ATP + 803 H2O + KLMA 10559 subunit -> 803 H+ + 803 ADP + 803 phosphate + 29 L-glycine + 54 L-serine + 27 L-glutamate + 19 L-glutamine + 52 L-aspartate + 26 L-alanine + 33 L-asparagine + 22 L-arginine + 46 L-threonine + 3 L-cysteine + 14 L-tryptophan + 13 L-methionine + 53 L-leucine + 38 L-valine + 42 L-isoleucine + 37 L-lysine + 41 L-proline + 19 L-histidine + 29 L-phenylalanine + 22 L-tyrosine  (cytoplasm)

3646. KLMA 10559 OG M1 M9 cycle accumulation
   KLMA_10559_OG_M1_M9_misf -> KLMA_10559_OG_M1_M9_misf2  (endoplasmic reticulum)

3647. KLMA 10559 OG M1 M8 GLNG Golgi N linked glycosylation I sec Och1p complex
   5 GDP-alpha-D-mannose[Golgi] + KLMA 10559 OG M1 M8[Golgi] -> 5 GDP[Golgi] + KLMA 10559 OG M1 M8 GNG G1[Golgi]  (Golgi)

3648. KLMA 10559 OG M1 M8 GLNG Golgi N linked glycosylation II sec MPOLI complex
   5 GDP-alpha-D-mannose[Golgi] + KLMA 10559 OG M1 M8 GNG G1[Golgi] -> 5 GDP[Golgi] + KLMA 10559 OG M1 M8 GNG G2[Golgi]  (Golgi)

3649. KLMA 10559 OG M1 M8 GLNG Golgi N linked glycosylation III sec MPoLII complex
   39 GDP-alpha-D-mannose[Golgi] + KLMA 10559 OG M1 M8 GNG G2[Golgi] -> 39 GDP[Golgi] + KLMA 10559 OG M1 M8 GNG G3[Golgi]  (Golgi)

3650. KLMA 10559 OG M1 M8 GLNG Golgi N linked glycosylation II sec Mnn1p Mnn2p Mnn5p complex
   5 GDP-alpha-D-mannose[Golgi] + KLMA 10559 OG M1 M8 GNG G3[Golgi] -> 5 GDP[Golgi] + KLMA 10559 OG M1 M8 GNG G4[Golgi]  (Golgi)

3651. KLMA 10559 OG M1 M8 GNG G4 GLOG Golgi O linked manosylation I sec Kre2p ktr1p ktr3p complex
   9 GDP-alpha-D-mannose[Golgi] + KLMA 10559 OG M1 M8 GNG G4[Golgi] -> 9 GDP[Golgi] + KLMA 10559 OG M1 M8 GNG G4 GOG G1[Golgi]  (Golgi)

3652. KLMA 10559 OG M1 M8 GNG G4 GLOG Golgi O linked manosylation II sec Mnn1p complex
   6 GDP-alpha-D-mannose[Golgi] + KLMA 10559 OG M1 M8 GNG G4 GOG G1[Golgi] -> 6 GDP[Golgi] + KLMA 10559 OG M1 M8 GNG G4 GOG G2[Golgi]  (Golgi)

3653. KLMA_10559_OG_M1_M8_GNG_G4_GOG_G2 Mature
   KLMA 10559 OG M1 M8 GNG G4 GOG G2[Golgi] -> KLMA 10559 OG M1 M8 GNG G4 GOG G2 mature[Golgi]  (Golgi)

3654. KLMA_10564 folding into m
   KLMA 10564 peptide -> KLMA 10564 folding  (mitochondrion)

3655. KLMA_10564 Misfolding
   KLMA 10564 folding -> KLMA 10564 misfolding  (mitochondrion)

3656. KLMA_10564 Misfolding
   KLMA 10564 misfolding -> KLMA 10564 subunit  (mitochondrion)

3657. KLMA_10581 folding into mm
   KLMA_10581_peptide -> KLMA_10581_folding  (mitochondrial membrane)

3658. KLMA_10581 Misfolding
   KLMA_10581_folding -> KLMA_10581_misfolding  (mitochondrial membrane)

3659. KLMA_10581 Misfolding
   KLMA_10581_misfolding -> KLMA_10581_subunit  (mitochondrial membrane)

3660. KLMA_10598_ERAD2B
   KLMA_10598_misf -> KLMA_10598_misf_G1  (endoplasmic reticulum)

3661. KLMA_10598_ER no real function3
   KLMA_10598_misf_G1 -> KLMA_10598_misf_G2  (endoplasmic reticulum)

3662. KLMA_10598_ER no real function4
   KLMA_10598_misf_G2 -> KLMA_10598_misf_G3  (endoplasmic reticulum)

3663. KLMA 10598 GPImisfoldII
   KLMA_10598_misf_G3 -> KLMA_10598_misf_G4  (endoplasmic reticulum)

3664. KLMA 10598 sec Cue1p Ubc6p Ubc7p Hrd1p Hrd3p Der1p complex
   KLMA_10598_misf_G4 -> KLMA_10598_misf_G5  (endoplasmic reticulum)

3665. KLMA_10598_ERADM2_sec_Cue1p_Ubc6p_Ubc7p_Doa10p_complex
   KLMA_10598_misf_G4 -> KLMA_10598_misf_G5  (endoplasmic reticulum)

3666. KLMA 10598 ERAD sec Dsk2p Rad23p Uba1p complex
   KLMA 10598 misf G6 -> KLMA 10598 misfolding  (cytoplasm)

3667. KLMA_10598_degradation_misfolding_c
   KLMA 10598 misfolding -> KLMA 10598 subunit  (cytoplasm)

3668. r_KLMA_10598_subunit_degradation
   274 ATP + 274 H2O + KLMA 10598 subunit -> 274 H+ + 274 ADP + 274 phosphate + 14 L-glycine + 8 L-serine + 7 L-glutamate + 8 L-glutamine + 8 L-aspartate + 13 L-alanine + 8 L-asparagine + 11 L-arginine + 11 L-threonine + L-cysteine + 8 L-tryptophan + 5 L-methionine + 32 L-leucine + 8 L-valine + 26 L-isoleucine + 8 L-lysine + 9 L-proline + 4 L-histidine + 16 L-phenylalanine + 7 L-tyrosine  (cytoplasm)

3669. KLMA_10598_cycle_accumulation
   KLMA_10598_misf -> KLMA_10598_misf2  (endoplasmic reticulum)

3670. KLMA_10598 Mature
   KLMA_10598[Golgi] -> KLMA 10598 mature[Golgi]  (Golgi)

3671. KLMA_10598_mature_GLER3_final demand
   KLMA_10598_mature -> KLMA_10598_folding  (endoplasmic reticulum)

3672. KLMA 10599 OG M1 M9 ERAD2B
   KLMA_10599_OG_M1_M9_misf -> KLMA_10599_OG_M1_M9_misf_G1  (endoplasmic reticulum)

3673. KLMA 10599 OG M1 M9 GPImisfoldII
   KLMA_10599_OG_M1_M9_misf_G3 -> KLMA_10599_OG_M1_M9_misf_G4  (endoplasmic reticulum)

3674. KLMA 10599 OG M1 M9 sec Cue1p Ubc6p Ubc7p Hrd1p Hrd3p Der1p complex
   KLMA_10599_OG_M1_M9_misf_G4 -> KLMA_10599_OG_M1_M9_misf_G5  (endoplasmic reticulum)

3675. KLMA 10599 OG M1 M9 ERADM2 sec Cue1p Ubc6p Ubc7p Doa10p complex
   KLMA_10599_OG_M1_M9_misf_G4 -> KLMA_10599_OG_M1_M9_misf_G5  (endoplasmic reticulum)

3676. KLMA_10599_degradation_misfolding_c
   KLMA 10599 misfolding -> KLMA 10599 subunit  (cytoplasm)

3677. r_KLMA_10599_subunit_degradation
   703 ATP + 703 H2O + KLMA 10599 subunit -> 703 H+ + 703 ADP + 703 phosphate + 41 L-glycine + 36 L-serine + 29 L-glutamate + 14 L-glutamine + 31 L-aspartate + 34 L-alanine + 14 L-asparagine + 34 L-arginine + 30 L-threonine + 10 L-cysteine + 4 L-tryptophan + 14 L-methionine + 55 L-leucine + 31 L-valine + 37 L-isoleucine + 38 L-lysine + 26 L-proline + 11 L-histidine + 29 L-phenylalanine + 24 L-tyrosine  (cytoplasm)

3678. KLMA 10599 OG M1 M9 cycle accumulation
   KLMA_10599_OG_M1_M9_misf -> KLMA_10599_OG_M1_M9_misf2  (endoplasmic reticulum)

3679. KLMA 10599 OG M1 M8 GLNG Golgi N linked glycosylation I sec Och1p complex
   3 GDP-alpha-D-mannose[Golgi] + KLMA 10599 OG M1 M8[Golgi] -> 3 GDP[Golgi] + KLMA 10599 OG M1 M8 GNG G1[Golgi]  (Golgi)

3680. KLMA 10599 OG M1 M8 GLNG Golgi N linked glycosylation II sec MPOLI complex
   3 GDP-alpha-D-mannose[Golgi] + KLMA 10599 OG M1 M8 GNG G1[Golgi] -> 3 GDP[Golgi] + KLMA 10599 OG M1 M8 GNG G2[Golgi]  (Golgi)

3681. KLMA 10599 OG M1 M8 GLNG Golgi N linked glycosylation III sec MPoLII complex
   23.4 GDP-alpha-D-mannose[Golgi] + KLMA 10599 OG M1 M8 GNG G2[Golgi] -> 23.4 GDP[Golgi] + KLMA 10599 OG M1 M8 GNG G3[Golgi]  (Golgi)

3682. KLMA 10599 OG M1 M8 GLNG Golgi N linked glycosylation II sec Mnn1p Mnn2p Mnn5p complex
   3 GDP-alpha-D-mannose[Golgi] + KLMA 10599 OG M1 M8 GNG G3[Golgi] -> 3 GDP[Golgi] + KLMA 10599 OG M1 M8 GNG G4[Golgi]  (Golgi)

3683. KLMA 10599 OG M1 M8 GNG G4 GLOG Golgi O linked manosylation I sec Kre2p ktr1p ktr3p complex
   3 GDP-alpha-D-mannose[Golgi] + KLMA 10599 OG M1 M8 GNG G4[Golgi] -> 3 GDP[Golgi] + KLMA 10599 OG M1 M8 GNG G4 GOG G1[Golgi]  (Golgi)

3684. KLMA 10599 OG M1 M8 GNG G4 GLOG Golgi O linked manosylation II sec Mnn1p complex
   2 GDP-alpha-D-mannose[Golgi] + KLMA 10599 OG M1 M8 GNG G4 GOG G1[Golgi] -> 2 GDP[Golgi] + KLMA 10599 OG M1 M8 GNG G4 GOG G2[Golgi]  (Golgi)

3685. KLMA_10599_OG_M1_M8_GNG_G4_GOG_G2 Mature
   KLMA 10599 OG M1 M8 GNG G4 GOG G2[Golgi] -> KLMA 10599 OG M1 M8 GNG G4 GOG G2 mature[Golgi]  (Golgi)

3686. KLMA_10599_OG_M1_M8_GNG_G4_GOG_G2_mature_GLER3_final demand
   KLMA_10599_mature -> KLMA_10599_folding  (endoplasmic reticulum)

3687. KLMA_10621 folding into m
   KLMA 10621 peptide -> KLMA 10621 folding  (mitochondrion)

3688. KLMA_10621 Misfolding
   KLMA 10621 folding -> KLMA 10621 misfolding  (mitochondrion)

3689. KLMA_10621 Misfolding
   KLMA 10621 misfolding -> KLMA 10621 subunit  (mitochondrion)

3690. KLMA_10626 folding into m
   KLMA 10626 peptide -> KLMA 10626 folding  (mitochondrion)

3691. KLMA_10626 Misfolding
   KLMA 10626 folding -> KLMA 10626 misfolding  (mitochondrion)

3692. KLMA_10626 Misfolding
   KLMA 10626 misfolding -> KLMA 10626 subunit  (mitochondrion)

3693. KLMA 10635 M9 ERAD2B
   KLMA_10635_M9_misf -> KLMA_10635_M9_misf_G1  (endoplasmic reticulum)

3694. KLMA 10635 M9 GPImisfoldII
   KLMA_10635_M9_misf_G3 -> KLMA_10635_M9_misf_G4  (endoplasmic reticulum)

3695. KLMA_10635_M9_Survaliancecplx formation of misfoled protein_Yos9p_Hrd3p_Hrd1p_Usa1p_Der1p
   KLMA_10635_M9_misf_G4 -> KLMA_10635_M9_misf_G5  (endoplasmic reticulum)

3696. KLMA_10635_degradation_misfolding_c
   KLMA 10635 misfolding -> KLMA 10635 subunit  (cytoplasm)

3697. r_KLMA_10635_subunit_degradation
   689 ATP + 689 H2O + KLMA 10635 subunit -> 689 H+ + 689 ADP + 689 phosphate + 34 L-glycine + 39 L-serine + 22 L-glutamate + 11 L-glutamine + 22 L-aspartate + 40 L-alanine + 21 L-asparagine + 18 L-arginine + 27 L-threonine + 10 L-cysteine + 10 L-tryptophan + 18 L-methionine + 56 L-leucine + 38 L-valine + 46 L-isoleucine + 33 L-lysine + 16 L-proline + 13 L-histidine + 40 L-phenylalanine + 17 L-tyrosine  (cytoplasm)

3698. KLMA 10635 M9 cycle accumulation
   KLMA_10635_M9_misf -> KLMA_10635_M9_misf2  (endoplasmic reticulum)

3699. KLMA 10635 M8 GLNG Golgi N linked glycosylation I sec Och1p complex
   3 GDP-alpha-D-mannose[Golgi] + KLMA 10635 M8[Golgi] -> 3 GDP[Golgi] + KLMA 10635 M8 GNG G1[Golgi]  (Golgi)

3700. KLMA 10635 M8 GLNG Golgi N linked glycosylation II sec MPOLI complex
   3 GDP-alpha-D-mannose[Golgi] + KLMA 10635 M8 GNG G1[Golgi] -> 3 GDP[Golgi] + KLMA 10635 M8 GNG G2[Golgi]  (Golgi)

3701. KLMA 10635 M8 GLNG Golgi N linked glycosylation III sec MPoLII complex
   23.4 GDP-alpha-D-mannose[Golgi] + KLMA 10635 M8 GNG G2[Golgi] -> 23.4 GDP[Golgi] + KLMA 10635 M8 GNG G3[Golgi]  (Golgi)

3702. KLMA 10635 M8 GLNG Golgi N linked glycosylation II sec Mnn1p Mnn2p Mnn5p complex
   3 GDP-alpha-D-mannose[Golgi] + KLMA 10635 M8 GNG G3[Golgi] -> 3 GDP[Golgi] + KLMA 10635 M8 GNG G4[Golgi]  (Golgi)

3703. KLMA_10635_M8_GNG_G4 Mature
   KLMA 10635 M8 GNG G4[Golgi] -> KLMA 10635 M8 GNG G4 mature[Golgi]  (Golgi)

3704. KLMA_10640 folding into p
   KLMA 10640 peptide -> KLMA 10640 folding  (peroxisome)

3705. KLMA_10640 Misfolding
   KLMA 10640 folding -> KLMA 10640 misfolding  (peroxisome)

3706. KLMA_10640 Misfolding
   KLMA 10640 misfolding -> KLMA 10640 subunit  (peroxisome)

3707. KLMA 10649 M9 ERAD2B
   KLMA_10649_M9_misf -> KLMA_10649_M9_misf_G1  (endoplasmic reticulum)

3708. KLMA 10649 M9 GPImisfoldII
   KLMA_10649_M9_misf_G3 -> KLMA_10649_M9_misf_G4  (endoplasmic reticulum)

3709. KLMA_10649_M9_Survaliancecplx formation of misfoled protein_Yos9p_Hrd3p_Hrd1p_Usa1p_Der1p
   KLMA_10649_M9_misf_G4 -> KLMA_10649_M9_misf_G5  (endoplasmic reticulum)

3710. KLMA_10649_degradation_misfolding_c
   KLMA 10649 misfolding -> KLMA 10649 subunit  (cytoplasm)

3711. r_KLMA_10649_subunit_degradation
   702 ATP + 702 H2O + KLMA 10649 subunit -> 702 H+ + 702 ADP + 702 phosphate + 45 L-glycine + 39 L-serine + 32 L-glutamate + 18 L-glutamine + 38 L-aspartate + 27 L-alanine + 29 L-asparagine + 16 L-arginine + 33 L-threonine + 8 L-cysteine + 4 L-tryptophan + 12 L-methionine + 48 L-leucine + 41 L-valine + 39 L-isoleucine + 45 L-lysine + 19 L-proline + 12 L-histidine + 21 L-phenylalanine + 15 L-tyrosine  (cytoplasm)

3712. KLMA 10649 M9 cycle accumulation
   KLMA_10649_M9_misf -> KLMA_10649_M9_misf2  (endoplasmic reticulum)

3713. KLMA 10649 M8 GLNG Golgi N linked glycosylation I sec Och1p complex
   6 GDP-alpha-D-mannose[Golgi] + KLMA 10649 M8[Golgi] -> 6 GDP[Golgi] + KLMA 10649 M8 GNG G1[Golgi]  (Golgi)

3714. KLMA 10649 M8 GLNG Golgi N linked glycosylation II sec MPOLI complex
   6 GDP-alpha-D-mannose[Golgi] + KLMA 10649 M8 GNG G1[Golgi] -> 6 GDP[Golgi] + KLMA 10649 M8 GNG G2[Golgi]  (Golgi)

3715. KLMA 10649 M8 GLNG Golgi N linked glycosylation III sec MPoLII complex
   46.8 GDP-alpha-D-mannose[Golgi] + KLMA 10649 M8 GNG G2[Golgi] -> 46.8 GDP[Golgi] + KLMA 10649 M8 GNG G3[Golgi]  (Golgi)

3716. KLMA 10649 M8 GLNG Golgi N linked glycosylation II sec Mnn1p Mnn2p Mnn5p complex
   6 GDP-alpha-D-mannose[Golgi] + KLMA 10649 M8 GNG G3[Golgi] -> 6 GDP[Golgi] + KLMA 10649 M8 GNG G4[Golgi]  (Golgi)

3717. KLMA_10649_M8_GNG_G4 Mature
   KLMA 10649 M8 GNG G4[Golgi] -> KLMA 10649 M8 GNG G4 mature[Golgi]  (Golgi)

3718. KLMA_10653_ERAD2B
   KLMA_10653_misf -> KLMA_10653_misf_G1  (endoplasmic reticulum)

3719. KLMA_10653_ER no real function3
   KLMA_10653_misf_G1 -> KLMA_10653_misf_G2  (endoplasmic reticulum)

3720. KLMA_10653_ER no real function4
   KLMA_10653_misf_G2 -> KLMA_10653_misf_G3  (endoplasmic reticulum)

3721. KLMA 10653 GPImisfoldII
   KLMA_10653_misf_G3 -> KLMA_10653_misf_G4  (endoplasmic reticulum)

3722. KLMA_10653_Survaliancecplx formation of misfoled protein_Yos9p_Hrd3p_Hrd1p_Usa1p_Der1p
   KLMA_10653_misf_G4 -> KLMA_10653_misf_G5  (endoplasmic reticulum)

3723. KLMA 10653 ERAD sec Dsk2p Rad23p Uba1p complex
   KLMA 10653 misf G6 -> KLMA 10653 misfolding  (cytoplasm)

3724. KLMA_10653_degradation_misfolding_c
   KLMA 10653 misfolding -> KLMA 10653 subunit  (cytoplasm)

3725. r_KLMA_10653_subunit_degradation
   1899 ATP + 1899 H2O + KLMA 10653 subunit -> 1899 H+ + 1899 ADP + 1899 phosphate + 98 L-glycine + 124 L-serine + 87 L-glutamate + 51 L-glutamine + 59 L-aspartate + 107 L-alanine + 51 L-asparagine + 68 L-arginine + 91 L-threonine + 25 L-cysteine + 18 L-tryptophan + 43 L-methionine + 140 L-leucine + 91 L-valine + 89 L-isoleucine + 85 L-lysine + 46 L-proline + 19 L-histidine + 90 L-phenylalanine + 80 L-tyrosine  (cytoplasm)

3726. KLMA_10653_cycle_accumulation
   KLMA_10653_misf -> KLMA_10653_misf2  (endoplasmic reticulum)

3727. KLMA_10653 Mature
   KLMA_10653[Golgi] -> KLMA 10653 mature[Golgi]  (Golgi)

3728. KLMA_10654_ERAD2B
   KLMA_10654_misf -> KLMA_10654_misf_G1  (endoplasmic reticulum)

3729. KLMA_10654_ER no real function3
   KLMA_10654_misf_G1 -> KLMA_10654_misf_G2  (endoplasmic reticulum)

3730. KLMA_10654_ER no real function4
   KLMA_10654_misf_G2 -> KLMA_10654_misf_G3  (endoplasmic reticulum)

3731. KLMA 10654 GPImisfoldII
   KLMA_10654_misf_G3 -> KLMA_10654_misf_G4  (endoplasmic reticulum)

3732. KLMA_10654_Survaliancecplx formation of misfoled protein_Yos9p_Hrd3p_Hrd1p_Usa1p_Der1p
   KLMA_10654_misf_G4 -> KLMA_10654_misf_G5  (endoplasmic reticulum)

3733. KLMA 10654 ERAD sec Dsk2p Rad23p Uba1p complex
   KLMA 10654 misf G6 -> KLMA 10654 misfolding  (cytoplasm)

3734. KLMA_10654_degradation_misfolding_c
   KLMA 10654 misfolding -> KLMA 10654 subunit  (cytoplasm)